AGORA2 Salmonella enterica subsp enterica serovar Gallinarum pullorum str RKS5078, a genome-scale metabolic model of Salmonella enterica subsp enterica serovar Gallinarum pullorum str RKS5078: subsystems with one or two reactions

Carbon fixation pathways in prokaryotes
- 3-hydroxypropanoyl-CoA(4-) ⇌ Water + acryloyl-CoA(4-) in the cytosol. 3-Hydroxypropionyl-CoA hydro-lyase, encoded by SPUL_RS02400 or SPUL_RS16735.

Phosphonate and phosphinate metabolism
- (2-Aminoethyl)phosphonate + Pyruvate → L-alanine + Phosphonoacetaldehyde in the cytosol. 2 aminoethylphosphonate pyruvate transaminase (EC 2.6.1.37), encoded by SPUL_RS12245.

Aminobenzoate degradation
- Benzamide + Water → benzoate + Ammonium in the cytosol. Acylamide aminohydrolase (EC 3.5.1.4), encoded by SPUL_RS11300 or SPUL_RS12870.

Transport, extracellular
- Benzamide [extracellular space] ⇌ Benzamide [periplasm]. Benzamide diffusion extracellular to periplasm, no gene assigned.

Biosynthesis of siderophore group nonribosomal peptides
- Water + Isochorismate → 2,3-Dihydro-2,3-dihydroxybenzoate + Pyruvate in the cytosol. isochorismatase (EC 3.3.2.1), encoded by SPUL_RS11470.
- 2,3-Dihydro-2,3-dihydroxybenzoate + Nicotinamide adenine dinucleotide ⇌ 2,3-Dihydroxybenzoate + proton + Nicotinamide adenine dinucleotide - reduced in the cytosol. 2,3-dihydro-2,3-dihydroxybenzoate dehydrogenase (EC 1.3.1.28), encoded by SPUL_RS11465.

Nucleotide sugar metabolism
- dTTP + D-Glucose 1-phosphate + proton → dTDP-glucose(2-) + Diphosphate in the cytosol. Glucose-1-Phosphate Thymidylyltransferase (EC 2.7.7.24), encoded by SPUL_RS03825 or SPUL_RS17015.
- dTDP-glucose(2-) → dTDP-4-dehydro-6-deoxy-alpha-D-glucose(2-) + Water in the cytosol. DTDPglucose 4, 6-Dehydratase (EC 4.2.1.46), encoded by SPUL_RS03815 or SPUL_RS17020 or SPUL_RS03860.

tRNA Charging
- L-Glutamyl-tRNA(Glu) + proton + Nicotinamide adenine dinucleotide phosphate - reduced → L-Glutamate 1-semialdehyde + Nicotinamide adenine dinucleotide phosphate + tRNA (Glu) in the cytosol. glutamyl-tRNA reductase (EC 1.2.1.70), no gene assigned.
- ATP + L-glutamate + tRNA (Glu) → AMP + L-Glutamyl-tRNA(Glu) + Diphosphate in the cytosol. Glutamyl-tRNA synthetase (EC 6.1.1.17), encoded by SPUL_RS02245.

Miscellaneous
- Carbon dioxide + Water ⇌ proton + Bicarbonate in the cytosol. Carboxylic Acid Dissociation (EC 4.2.1.1), encoded by SPUL_RS00885.

Squalene and cholesterol synthesis
- Isopentenyl diphosphate ⇌ Dimethylallyl diphosphate in the cytosol. Isopentenyl-Diphosphate D-Isomerase (EC 5.3.3.2), encoded by SPUL_RS14690.

Aminophosphonate metabolism
- Water + Phosphonoacetaldehyde → Acetaldehyde + hydrogenphosphate in the cytosol. phosphonoacetaldehyde hydrolase (EC 3.11.1.1), encoded by SPUL_RS12240.

Oxidative phosphorylation
- Water + Diphosphate → proton + 2 hydrogenphosphate in the cytosol. Inorganic Diphosphatase (EC 3.6.1.1), encoded by SPUL_RS21460.

Lipoate metabolism
- ATP + Lipoate ⇌ lipoyl-AMP(1-) + Diphosphate in the cytosol. RE1944 (EC 2.3.1.65), encoded by SPUL_RS22200 or SPUL_RS22195.

Selenoamino acid metabolism
- ATP + Water + Selenide → AMP + hydrogenphosphate + Selenophosphate in the cytosol. Selenophosphate Synthase (EC 2.7.9.3), encoded by SPUL_RS05365.

Naphthalene degradation
- Naphthyl-2-methyl-succinic acid + Succinyl-CoA ⇌ Naphthyl-2-methyl-succinyl-CoA + Succinate in the cytosol. Acetyl-CoA:acetoacetyl-CoA transferase, alpha subunit (EC 2.8.3.8) (EC 2.8.3.-), encoded by SPUL_RS05665 and SPUL_RS05665.